One subsystem of FNED7-bin-9_model_KBase_model (celawson87/reverseEcology), a genome-scale metabolic model of an organism or community that the file does not name: 5 reactions and 5 genes.
The model file names no subsystems; reactions are grouped by the subsystem or pathway that their identifiers have in BiGG, VMH, KEGG or MetaCyc, so a group may be only a fragment of its pathway.

- ATP + D-Fructose <-> ADP + H+ + D-fructose-1-phosphate in the cytosol_0. ATP:D-fructose 1-phosphotransferase (EC 2.7.1.3), encoded by FNED7-bin-9.genome.CDS.1640.
- ATP + D-fructose-1-phosphate <-> ADP + H+ + D-fructose-1,6-bisphosphate in the cytosol_0. ATP:D-fructose-1-phosphate 6-phosphotransferase (EC 2.7.1.56), encoded by FNED7-bin-9.genome.CDS.2389.
- L-Fuconate <-> H2O + 2-Dehydro-3-deoxy-L-fuconate in the cytosol_0. L-Fuconate hydro-lyase (EC 4.2.1.68), encoded by FNED7-bin-9.genome.CDS.1771.
- D-mannose-6-phosphate <-> D-Mannose1-phosphate in the cytosol_0. D-Mannose 6-phosphate 1,6-phosphomutase (EC 5.4.2.8), encoded by FNED7-bin-9.genome.CDS.2547.
- GDP + D-Mannose1-phosphate <-> Phosphate + GDP-mannose in the cytosol_0. GDP:D-mannose-1-phosphate guanylyltransferase (EC 2.7.7.22), encoded by ((FNED7-bin-9.genome.CDS.2224)) or ((FNED7-bin-9.genome.CDS.2224)).

Genes: FNED7-bin-9.genome.CDS.2389, FNED7-bin-9.genome.CDS.1640, FNED7-bin-9.genome.CDS.2224, FNED7-bin-9.genome.CDS.1771, FNED7-bin-9.genome.CDS.2547

Subsystem: Fructose and mannose metabolism